alpha-Linolenic acid metabolism in Mus musculus
Subsystem of Path2Models BMID000000141688, a genome-scale metabolic model of Mus musculus. It holds 9 reactions and 42 genes.
The model assigns no subsystems; reactions are grouped by the KEGG pathway of their KEGG reaction, so a group may be only a fragment of its pathway. Arrows are two-way because the pipeline did not curate directions.

1. R07896, EC 1.3.3.6
   FADH2 + OPC4-trans-2-enoyl-CoA ⇌ OPC4-CoA + FAD  (intracellular)
   Genes: Acox1 or Acox3
   KEGG R07896

2. R07895, EC 2.3.1.16
   CoA + OPC6-3-ketoacyl-CoA ⇌ acetyl-CoA(4-) + OPC4-CoA  (intracellular)
   Genes: Acaa1a or Acaa1b
   KEGG R07895

3. R07899, EC 2.3.1.16
   CoA + OPC4-3-ketoacyl-CoA ⇌ acetyl-CoA(4-) + jasmonoyl-CoA  (intracellular)
   Genes: Acaa1a or Acaa1b
   KEGG R07899

4. R07891, EC 2.3.1.16
   CoA + OPC8-3-ketoacyl-CoA ⇌ acetyl-CoA(4-) + OPC6-CoA  (intracellular)
   Genes: Acaa1a or Acaa1b
   KEGG R07891

5. R07892, EC 1.3.3.6
   FADH2 + OPC6-trans-2-enoyl-CoA ⇌ OPC6-CoA + FAD  (intracellular)
   Genes: Acox1 or Acox3
   KEGG R07892

6. R07888, EC 1.3.3.6
   FADH2 + OPC8-trans-2-enoyl-CoA ⇌ OPC8-CoA + FAD  (intracellular)
   Genes: Acox1 or Acox3
   KEGG R07888

7. R07861, EC 1.14.19.-
   2 H2O + stearidonate + an oxidized electron acceptor ⇌ AH2 + dioxygen + alpha-linolenate  (intracellular)
   Genes: Fads2
   KEGG R07861

8. R07859, EC 3.1.1.4
   alpha-linolenate + 1-acylglycerophosphocholine ⇌ a 1,2-diacyl-sn-glycero-3-phosphocholine + H2O  (intracellular)
   Genes: Pla2g1b or Pla2g2a or Pla2g2c or Pla2g2d or Pla2g4a or Pla2g5 or Pla2g4b or Plaat3 or Pla2g4c or Pla2g3 or Pla2g10 or Pla2g2e or Pla2g2f or Pla2g4f or Pla2g4e or Pla2g6 or Pla2g12a or Plb1 or Pla2g12b or Pla2g4d or MetaCyc_MGI_1922406_MONOMER or MetaCyc_MGI_1347522_MONOMER or MetaCyc_MGI_1859152_MONOMER or MetaCyc_MGI_1917086_MONOMER or MetaCyc_MGI_101842_MONOMER or MetaCyc_MGI_104642_MONOMER or MetaCyc_MGI_106638_MONOMER or MetaCyc_MGI_1341796_MONOMER or MetaCyc_MGI_1349660_MONOMER or MetaCyc_MGI_1349661_MONOMER or MetaCyc_MGI_101899_MONOMER or MetaCyc_MGI_1913600_MONOMER or MetaCyc_MGI_2384819_MONOMER or MetaCyc_MGI_1925640_MONOMER or MetaCyc_MGI_1919144_MONOMER or MetaCyc_MGI_2685493_MONOMER or MetaCyc_MGI_1195256_MONOMER
   KEGG R07859

9. R07860, EC 3.1.1.32
   2-acylglycerophosphocholine + alpha-linolenate ⇌ a 1,2-diacyl-sn-glycero-3-phosphocholine + H2O  (intracellular)
   Genes: Plaat3 or Pla2g1b or Pla2g2a or Pla2g2c or Pla2g2d or Pla2g4a or Pla2g5 or Pla2g4b or Pla2g4c or Pla2g3 or Pla2g10 or Pla2g2e or Pla2g2f or Pla2g4f or Pla2g4e or Pla2g6 or Pla2g12a or Plb1 or Pla2g12b or Pla2g4d
   KEGG R07860